# Metabolic pathways - Cryobacterium sp. LW097 (part 3 of 7)
KEGG pathway cry01100
Organism: Cryobacterium sp. LW097 (Prokaryotes > Bacteria > Actinomycetota > Cryobacterium)
Genes are placed on KEGG's reference pathway by orthology. The organism may not use every step.

beta-Oxidation (module M00087, partly present):
9. Lauroyl-CoA <=> 2-trans-Dodecenoyl-CoA. Lauroyl-CoA + FAD <=> 2-trans-Dodecenoyl-CoA + FADH2 (R03857, EC 1.3.3.6). Catalysed by acyl-CoA oxidase: B7495_15385.
10. 2-trans-Dodecenoyl-CoA <=> (S)-3-Hydroxydodecanoyl-CoA. Reaction R04170. No gene is listed for this step.
11. (S)-3-Hydroxydodecanoyl-CoA <=> 3-Oxododecanoyl-CoA. Reaction R04741. No gene is listed for this step.
12. 3-Oxododecanoyl-CoA <=> Decanoyl-CoA + Acetyl-CoA. Decanoyl-CoA + Acetyl-CoA <=> CoA + 3-Oxododecanoyl-CoA (R04742, EC 2.3.1.16). Catalysed by acetyl-CoA acyltransferase: B7495_02665, B7495_09405.
13. Decanoyl-CoA <=> trans-Dec-2-enoyl-CoA. Decanoyl-CoA + FAD <=> trans-Dec-2-enoyl-CoA + FADH2 (R04754, EC 1.3.3.6). Catalysed by acyl-CoA oxidase: B7495_15385.
14. trans-Dec-2-enoyl-CoA <=> (S)-Hydroxydecanoyl-CoA. Reaction R04744. No gene is listed for this step.
15. (S)-Hydroxydecanoyl-CoA <=> 3-Oxodecanoyl-CoA. Reaction R04743. No gene is listed for this step.
16. 3-Oxodecanoyl-CoA <=> Octanoyl-CoA + Acetyl-CoA. Octanoyl-CoA + Acetyl-CoA <=> CoA + 3-Oxodecanoyl-CoA (R03778, EC 2.3.1.16). Catalysed by acetyl-CoA acyltransferase: B7495_02665, B7495_09405.
17. Octanoyl-CoA <=> trans-Oct-2-enoyl-CoA. Octanoyl-CoA + FAD <=> trans-Oct-2-enoyl-CoA + FADH2 (R03777, EC 1.3.3.6). Catalysed by acyl-CoA oxidase: B7495_15385.
18. trans-Oct-2-enoyl-CoA <=> (S)-3-Hydroxyoctanoyl-CoA. Reaction R04746. No gene is listed for this step.
19. (S)-3-Hydroxyoctanoyl-CoA <=> 3-Oxooctanoyl-CoA. Reaction R04745. No gene is listed for this step.
20. 3-Oxooctanoyl-CoA <=> Hexanoyl-CoA + Acetyl-CoA. Hexanoyl-CoA + Acetyl-CoA <=> CoA + 3-Oxooctanoyl-CoA (R04747, EC 2.3.1.16). Catalysed by acetyl-CoA acyltransferase: B7495_02665, B7495_09405.
21. Hexanoyl-CoA <=> trans-Hex-2-enoyl-CoA. Hexanoyl-CoA + FAD <=> trans-Hex-2-enoyl-CoA + FADH2 (R04751, EC 1.3.3.6). Catalysed by acyl-CoA oxidase: B7495_15385.
22. trans-Hex-2-enoyl-CoA <=> (S)-Hydroxyhexanoyl-CoA. Reaction R04749. No gene is listed for this step.
23. (S)-Hydroxyhexanoyl-CoA <=> 3-Oxohexanoyl-CoA. Reaction R04748. No gene is listed for this step.
24. 3-Oxohexanoyl-CoA <=> Butanoyl-CoA + Acetyl-CoA. Acetyl-CoA + Butanoyl-CoA <=> CoA + 3-Oxohexanoyl-CoA (R01177, EC 2.3.1.16, 2.3.1.9). Catalysed by acetyl-CoA C-acetyltransferase: B7495_09710; acetyl-CoA acyltransferase: B7495_02665, B7495_09405.
25. Butanoyl-CoA <=> Crotonoyl-CoA. Butanoyl-CoA + FAD <=> FADH2 + Crotonoyl-CoA (R01175, EC 1.3.3.6). Catalysed by acyl-CoA oxidase: B7495_15385.
26. Crotonoyl-CoA <=> (S)-3-Hydroxybutanoyl-CoA. Reaction R03026. No gene is listed for this step.
27. (S)-3-Hydroxybutanoyl-CoA <=> Acetoacetyl-CoA. Reaction R01975. No gene is listed for this step.
28. Acetoacetyl-CoA <=> Acetyl-CoA. 2 Acetyl-CoA <=> CoA + Acetoacetyl-CoA (R00238, EC 2.3.1.16, 2.3.1.9). Catalysed by acetyl-CoA C-acetyltransferase: B7495_09710; acetyl-CoA acyltransferase: B7495_02665, B7495_09405.

Tetrahydrofolate biosynthesis, GTP => THF (module M00126, partly present):
1. GTP <=> Formamidopyrimidine nucleoside triphosphate. GTP + H2O <=> Formamidopyrimidine nucleoside triphosphate (R00428, EC 3.5.4.16). Catalysed by GTP cyclohydrolase IA: B7495_15160.
2. Formamidopyrimidine nucleoside triphosphate <=> 2,5-Diaminopyrimidine nucleoside triphosphate. Formamidopyrimidine nucleoside triphosphate + H2O <=> 2,5-Diaminopyrimidine nucleoside triphosphate + Formate (R05046, EC 3.5.4.16). Catalysed by GTP cyclohydrolase IA: B7495_15160.
3. 2,5-Diaminopyrimidine nucleoside triphosphate <=> 2,5-Diamino-6-(5'-triphosphoryl-3',4'-trihydroxy-2'-oxopentyl)-amino-4-oxopyrimidine (R05048, EC 3.5.4.16). Catalysed by GTP cyclohydrolase IA: B7495_15160.
4. 2,5-Diamino-6-(5'-triphosphoryl-3',4'-trihydroxy-2'-oxopentyl)-amino-4-oxopyrimidine <=> 7,8-Dihydroneopterin 3'-triphosphate. 7,8-Dihydroneopterin 3'-triphosphate + H2O <=> 2,5-Diamino-6-(5'-triphosphoryl-3',4'-trihydroxy-2'-oxopentyl)-amino-4-oxopyrimidine (R04639, EC 3.5.4.16). Catalysed by GTP cyclohydrolase IA: B7495_15160.
5. 7,8-Dihydroneopterin 3'-triphosphate <=> Dihydroneopterin phosphate. Reaction R04638. No gene is listed for this step.
6. Dihydroneopterin phosphate <=> 7,8-Dihydroneopterin. Reaction R04621. No gene is listed for this step.
7. 7,8-Dihydroneopterin <=> 6-(Hydroxymethyl)-7,8-dihydropterin. 7,8-Dihydroneopterin <=> Glycolaldehyde + 6-(Hydroxymethyl)-7,8-dihydropterin (R03504, EC 4.1.2.25). Catalysed by 7,8-dihydroneopterin aldolase/epimerase/oxygenase: folB (B7495_15150).
8. 6-(Hydroxymethyl)-7,8-dihydropterin <=> 6-Hydroxymethyl-7,8-dihydropterin diphosphate. ATP + 6-(Hydroxymethyl)-7,8-dihydropterin <=> AMP + 6-Hydroxymethyl-7,8-dihydropterin diphosphate (R03503, EC 2.7.6.3). Catalysed by 2-amino-4-hydroxy-6-hydroxymethyldihydropteridine diphosphokinase: folK (B7495_15145).
9. From the product of step 7: 6-(Hydroxymethyl)-7,8-dihydropterin <=> Dihydropteroate. 6-(Hydroxymethyl)-7,8-dihydropterin + 4-Aminobenzoate <=> Dihydropteroate + H2O (R03066, EC 2.5.1.15). Catalysed by dihydropteroate synthase: folP (B7495_15155).
10. From the product of step 8: 6-Hydroxymethyl-7,8-dihydropterin diphosphate <=> Dihydropteroate. 6-Hydroxymethyl-7,8-dihydropterin diphosphate + 4-Aminobenzoate <=> Diphosphate + Dihydropteroate (R03067, EC 2.5.1.15). Catalysed by dihydropteroate synthase: folP.
11. Dihydropteroate <=> Dihydrofolate. ATP + Dihydropteroate + L-Glutamate <=> ADP + Orthophosphate + Dihydrofolate (R02237, EC 6.3.2.12, 6.3.2.17). Catalysed by dihydrofolate synthase / folylpolyglutamate synthase: B7495_09645.
12. Dihydrofolate <=> Tetrahydrofolate. Tetrahydrofolate + NAD+ <=> Dihydrofolate + NADH + H+ (R00936, EC 1.5.1.3). Catalysed by dihydrofolate reductase: B7495_06800. Alternatively: Tetrahydrofolate + NADP+ <=> Dihydrofolate + NADPH + H+ (R00939, EC 1.5.1.3). Catalysed by dihydrofolate reductase: B7495_06800.

Heme biosynthesis, plants and bacteria, glutamate => heme (module M00121, partly present):
1. L-Glutamate <=> L-Glutamyl-tRNA(Glu). tRNA(Glu) + L-Glutamate + ATP <=> L-Glutamyl-tRNA(Glu) + Diphosphate + AMP (R05578, EC 6.1.1.17). Catalysed by glutamyl-tRNA synthetase: B7495_11230.
2. L-Glutamyl-tRNA(Glu) <=> (S)-4-Amino-5-oxopentanoate. L-Glutamyl-tRNA(Glu) + NADPH + H+ <=> (S)-4-Amino-5-oxopentanoate + tRNA(Glu) + NADP+ (R04109, EC 1.2.1.70). Catalysed by glutamyl-tRNA reductase: B7495_00475.
3. (S)-4-Amino-5-oxopentanoate <=> 5-Aminolevulinate. 5-Aminolevulinate <=> (S)-4-Amino-5-oxopentanoate (R02272, EC 5.4.3.8). Catalysed by glutamate-1-semialdehyde 2,1-aminomutase: hemL (B7495_00540).
4. 5-Aminolevulinate <=> Porphobilinogen. 2 5-Aminolevulinate <=> Porphobilinogen + 2 H2O (R00036, EC 4.2.1.24). Catalysed by porphobilinogen synthase: B7495_00535.
5. Porphobilinogen <=> Hydroxymethylbilane. 4 Porphobilinogen + H2O <=> Hydroxymethylbilane + 4 Ammonia (R00084, EC 2.5.1.61). Catalysed by hydroxymethylbilane synthase: B7495_00515.
6. Hydroxymethylbilane <=> Uroporphyrinogen III. Hydroxymethylbilane <=> Uroporphyrinogen III + H2O (R03165, EC 4.2.1.75). Catalysed by uroporphyrinogen-III synthase: B7495_00520, B7495_05380.
7. Uroporphyrinogen III <=> Coproporphyrinogen III. Uroporphyrinogen III <=> Coproporphyrinogen III + 4 CO2 (R03197, EC 4.1.1.37). Catalysed by uroporphyrinogen decarboxylase: B7495_00480.
8. Coproporphyrinogen III <=> Protoporphyrinogen IX. Reaction R03220 or R06895. No gene is listed for this step.
9. Protoporphyrinogen IX <=> Protoporphyrin. Protoporphyrinogen IX + 3 Oxygen <=> Protoporphyrin + 3 Hydrogen peroxide (R03222, EC 1.3.3.4). Catalysed by protoporphyrinogen/coproporphyrinogen III oxidase: hemG (B7495_00485). Alternatively: Protoporphyrinogen IX + 3 Quinone <=> Protoporphyrin + 3 Hydroquinone (R09489, EC 1.3.5.3). Catalysed by menaquinone-dependent protoporphyrinogen oxidase: B7495_10405.
10. Protoporphyrin <=> Heme. Protoporphyrin + Fe2+ <=> Heme + 2 H+ (R00310, EC 4.98.1.1). Catalysed by protoporphyrin/coproporphyrin ferrochelatase: B7495_00510.

Reductive citrate cycle (Arnon-Buchanan cycle) (module M00173, partly present):
1. Acetyl-CoA <=> Pyruvate. Reaction R01196 or R10866. No gene is listed for this step.
2. Pyruvate <=> Phosphoenolpyruvate. ATP + Pyruvate + H2O <=> AMP + Phosphoenolpyruvate + Orthophosphate (R00199, EC 2.7.9.2). Catalysed by pyruvate, water dikinase: B7495_06875.
3. Phosphoenolpyruvate <=> Oxaloacetate. Reaction R00345. No gene is listed for this step.
  Alternative to steps 2-3: Pyruvate <=> Oxaloacetate. ATP + Pyruvate + HCO3- <=> ADP + Orthophosphate + Oxaloacetate (R00344, EC 6.4.1.1). Catalysed by pyruvate carboxylase: B7495_07605.
4. Oxaloacetate <=> (S)-Malate. Reaction R00342 (B7495_04120), as in step 10 of module M00009.
5. (S)-Malate <=> Fumarate. Reaction R01082 (aspA), as in step 9 of module M00009.
6. Fumarate <=> Succinate. Reaction R02164 (B7495_02845, B7495_02840, sdhC, B7495_02850), as in step 8 of module M00009.
7. Succinate <=> Succinyl-CoA. Reaction R00405 (B7495_13950, B7495_13955), as in step 7 of module M00009.
8. Succinyl-CoA <=> 2-Oxoglutarate. Reaction R01197. No gene is listed for this step.
9. 2-Oxoglutarate <=> Isocitrate. Reaction R00267 (B7495_13880), as in step 3 of module M00009.
10. Isocitrate <=> cis-Aconitate. Reaction R01900 (acnA), as in step 2 of module M00009.
11. cis-Aconitate <=> Citrate. Reaction R01325 (acnA), as in step 2 of module M00009.
12. Citrate <=> (3S)-Citryl-CoA. Reaction R01322. No gene is listed for this step.
13. (3S)-Citryl-CoA <=> Oxaloacetate + Acetyl-CoA. Reaction R00354. No gene is listed for this step.

Heme biosynthesis, bacteria, glutamyl-tRNA => coproporphyrin III => heme (module M00926, partly present):
1. L-Glutamyl-tRNA(Glu) <=> (S)-4-Amino-5-oxopentanoate. Reaction R04109 (B7495_00475), as in step 2 of module M00121.
2. (S)-4-Amino-5-oxopentanoate <=> 5-Aminolevulinate. Reaction R02272 (hemL), as in step 3 of module M00121.
3. 5-Aminolevulinate <=> Porphobilinogen. Reaction R00036 (B7495_00535), as in step 4 of module M00121.
4. Porphobilinogen <=> Hydroxymethylbilane. Reaction R00084 (B7495_00515), as in step 5 of module M00121.
5. Hydroxymethylbilane <=> Uroporphyrinogen III. Reaction R03165 (B7495_00520, B7495_05380), as in step 6 of module M00121.
6. Uroporphyrinogen III <=> Coproporphyrinogen III. Reaction R03197 (B7495_00480), as in step 7 of module M00121.
7. Coproporphyrinogen III <=> Coproporphyrin III. Coproporphyrinogen III + 3 Oxygen <=> Coproporphyrin III + 3 Hydrogen peroxide (R04178, EC 1.3.3.15). Catalysed by protoporphyrinogen/coproporphyrinogen III oxidase: hemG.
8. Coproporphyrin III <=> Fe-coproporphyrin III. Fe-coproporphyrin III + 2 H+ <=> Coproporphyrin III + Fe2+ (R11329, EC 4.99.1.9). Catalysed by protoporphyrin/coproporphyrin ferrochelatase: B7495_00510.
9. Fe-coproporphyrin III <=> Heme. Reaction R11522. No gene is listed for this step.

De novo pyrimidine biosynthesis, glutamine (+ PRPP) => UMP (module M00051, partly present):
1. L-Glutamine <=> Carbamoyl phosphate. Reaction R00575 (carB, B7495_09040), as in step 2 of module M00978.
2. Carbamoyl phosphate <=> N-Carbamoyl-L-aspartate. Carbamoyl phosphate + L-Aspartate <=> Orthophosphate + N-Carbamoyl-L-aspartate (R01397, EC 2.1.3.2). Catalysed by aspartate carbamoyltransferase catalytic subunit: B7495_09055.
3. N-Carbamoyl-L-aspartate <=> (S)-Dihydroorotate. (S)-Dihydroorotate + H2O <=> N-Carbamoyl-L-aspartate (R01993, EC 3.5.2.3). Catalysed by dihydroorotase: B7495_09050.
4. (S)-Dihydroorotate <=> Orotate. (S)-Dihydroorotate + Quinone <=> Orotate + Hydroquinone (R01868, EC 1.3.5.2). Catalysed by dihydroorotate dehydrogenase: B7495_07795. Alternatively: (S)-Dihydroorotate + NAD+ <=> Orotate + H+ + NADH (R01869, EC 1.3.1.14). Catalysed by dihydroorotate dehydrogenase electron transfer subunit: B7495_05550.
5. Orotate + 5-Phospho-alpha-D-ribose 1-diphosphate <=> Orotidine 5'-phosphate. Orotidine 5'-phosphate + Diphosphate <=> Orotate + 5-Phospho-alpha-D-ribose 1-diphosphate (R01870, EC 2.4.2.10). Catalysed by orotate phosphoribosyltransferase: B7495_15810.
6. Orotidine 5'-phosphate <=> UMP. Orotidine 5'-phosphate <=> UMP + CO2 (R00965, EC 4.1.1.23). Catalysed by orotidine-5'-phosphate decarboxylase: pyrF (B7495_09030).

Menaquinone biosynthesis, chorismate (+ polyprenyl-PP) => menaquinol (module M00116, partly present):
1. Chorismate <=> Isochorismate (R01717, EC 5.4.4.2). Catalysed by menaquinone-specific isochorismate synthase: B7495_01220.
2. Isochorismate <=> 2-Succinyl-5-enolpyruvyl-6-hydroxy-3-cyclohexene-1-carboxylate. Isochorismate + 2-Oxoglutarate <=> 2-Succinyl-5-enolpyruvyl-6-hydroxy-3-cyclohexene-1-carboxylate + CO2 (R08165, EC 2.2.1.9). Catalysed by 2-succinyl-5-enolpyruvyl-6-hydroxy-3-cyclohexene-1-carboxylate synthase: menD (B7495_01210).
3. 2-Succinyl-5-enolpyruvyl-6-hydroxy-3-cyclohexene-1-carboxylate <=> (1R,6R)-6-Hydroxy-2-succinylcyclohexa-2,4-diene-1-carboxylate. Reaction R08166. No gene is listed for this step.
4. (1R,6R)-6-Hydroxy-2-succinylcyclohexa-2,4-diene-1-carboxylate <=> 2-Succinylbenzoate. 2-Succinylbenzoate + H2O <=> (1R,6R)-6-Hydroxy-2-succinylcyclohexa-2,4-diene-1-carboxylate (R04031, EC 4.2.1.113). Catalysed by o-succinylbenzoate synthase: B7495_01160, menC (B7495_12070).
5. 2-Succinylbenzoate <=> 2-Succinylbenzoyl-CoA. ATP + 2-Succinylbenzoate + CoA <=> AMP + Diphosphate + 2-Succinylbenzoyl-CoA (R04030, EC 6.2.1.26). Catalysed by o-succinylbenzoate---CoA ligase: B7495_01190.
6. 2-Succinylbenzoyl-CoA <=> 1,4-Dihydroxy-2-naphthoyl-CoA. 2-Succinylbenzoyl-CoA <=> 1,4-Dihydroxy-2-naphthoyl-CoA + H2O (R07263, EC 4.1.3.36). Catalysed by naphthoate synthase: B7495_01185.
7. 1,4-Dihydroxy-2-naphthoyl-CoA <=> 1,4-Dihydroxy-2-naphthoate. Reaction R07262. No gene is listed for this step.
8. 1,4-Dihydroxy-2-naphthoate + all-trans-Polyprenyl diphosphate <=> Demethylmenaquinol. all-trans-Polyprenyl diphosphate + 1,4-Dihydroxy-2-naphthoate <=> Demethylmenaquinol + Diphosphate + CO2 (R10757, EC 2.5.1.74). Catalysed by 1,4-dihydroxy-2-naphthoate polyprenyltransferase: B7495_01195.
9. Demethylmenaquinol <=> Menaquinol. Demethylmenaquinol + S-Adenosyl-L-methionine <=> Menaquinol + S-Adenosyl-L-homocysteine (R09736, EC 2.1.1.163). Catalysed by demethylmenaquinone methyltransferase / 2-methoxy-6-polyprenyl-1,4-benzoquinol methylase: B7495_01225.

Tryptophan biosynthesis, chorismate => tryptophan (module M00023, partly present):
1. Chorismate <=> Anthranilate. Chorismate + Ammonia <=> Anthranilate + Pyruvate + H2O (R00985, EC 4.1.3.27). Catalysed by anthranilate synthase component I: B7495_08965. Alternatively: Chorismate + L-Glutamine <=> Anthranilate + Pyruvate + L-Glutamate (R00986, EC 4.1.3.27). Catalysed by anthranilate synthase component I: B7495_08965.
2. Anthranilate <=> N-(5-Phospho-D-ribosyl)anthranilate. N-(5-Phospho-D-ribosyl)anthranilate + Diphosphate <=> Anthranilate + 5-Phospho-alpha-D-ribose 1-diphosphate (R01073, EC 2.4.2.18). Catalysed by anthranilate phosphoribosyltransferase: trpD (B7495_08435).
3. N-(5-Phospho-D-ribosyl)anthranilate <=> 1-(2-Carboxyphenylamino)-1-deoxy-D-ribulose 5-phosphate (R03509, EC 5.3.1.24). Catalysed by phosphoribosyl isomerase A: B7495_05755.
4. 1-(2-Carboxyphenylamino)-1-deoxy-D-ribulose 5-phosphate <=> Indoleglycerol phosphate. 1-(2-Carboxyphenylamino)-1-deoxy-D-ribulose 5-phosphate <=> Indoleglycerol phosphate + CO2 + H2O (R03508, EC 4.1.1.48). Catalysed by indole-3-glycerol phosphate synthase: B7495_08950.
5. Indoleglycerol phosphate <=> L-Tryptophan. L-Serine + Indoleglycerol phosphate <=> L-Tryptophan + D-Glyceraldehyde 3-phosphate + H2O (R02722, EC 4.2.1.20). Catalysed by tryptophan synthase alpha chain: B7495_08940; tryptophan synthase beta chain: trpB (B7495_08945).

Trehalose biosynthesis, D-glucose-1P => trehalose (module M00565, partly present):
1. D-Glucose 1-phosphate <=> ADP-glucose. ATP + D-Glucose 1-phosphate <=> Diphosphate + ADP-glucose (R00948, EC 2.7.7.27). Catalysed by glucose-1-phosphate adenylyltransferase: B7495_08720.
2. ADP-glucose <=> Amylose. Reaction R02421. No gene is listed for this step.
3. Amylose <=> Starch (R02110, EC 2.4.1.18). Catalysed by 1,4-alpha-glucan branching enzyme: B7495_10080.
4. Starch <=> Maltodextrin. Starch + n H2O <=> (n+1) Maltodextrin (R11261, EC 3.2.1.68). Catalysed by isoamylase: glgX (B7495_09510).
5. Maltodextrin <=> 1-alpha-D-[(1->4)-alpha-D-Glucosyl](n-1)-alpha-D-glucopyranoside (R01824, EC 5.4.99.15). Catalysed by (1->4)-alpha-D-glucan 1-alpha-D-glucosylmutase: treY (B7495_09505).
6. 1-alpha-D-[(1->4)-alpha-D-Glucosyl](n-1)-alpha-D-glucopyranoside <=> alpha,alpha-Trehalose. 1-alpha-D-[(1->4)-alpha-D-Glucosyl](n-1)-alpha-D-glucopyranoside + H2O <=> alpha,alpha-Trehalose + Maltodextrin (R11256, EC 3.2.1.141). Catalysed by maltooligosyltrehalose trehalohydrolase: treZ (B7495_09500).

UDP-MurNAc biosynthesis, Fru-6P => UDP-MurNAc (module M00995, partly present):
1. D-Fructose 6-phosphate <=> D-Glucosamine 6-phosphate. L-Glutamine + D-Fructose 6-phosphate <=> L-Glutamate + D-Glucosamine 6-phosphate (R00768, EC 2.6.1.16). Catalysed by glutamine---fructose-6-phosphate transaminase (isomerizing): glmS (B7495_14135).
2. D-Glucosamine 6-phosphate <=> alpha-D-Glucosamine 1-phosphate. alpha-D-Glucosamine 1-phosphate <=> D-Glucosamine 6-phosphate (R02060, EC 5.4.2.10). Catalysed by phosphoglucosamine mutase: B7495_14150.
3. alpha-D-Glucosamine 1-phosphate <=> N-Acetyl-alpha-D-glucosamine 1-phosphate. Reaction R05332. No gene is listed for this step.
4. N-Acetyl-alpha-D-glucosamine 1-phosphate <=> UDP-N-acetyl-alpha-D-glucosamine. Reaction R00416. No gene is listed for this step.
5. UDP-N-acetyl-alpha-D-glucosamine <=> UDP-N-acetyl-3-(1-carboxyvinyl)-D-glucosamine. Phosphoenolpyruvate + UDP-N-acetyl-alpha-D-glucosamine <=> UDP-N-acetyl-3-(1-carboxyvinyl)-D-glucosamine + Orthophosphate (R00660, EC 2.5.1.7). Catalysed by UDP-N-acetylglucosamine 1-carboxyvinyltransferase: murA (B7495_10435).
6. UDP-N-acetyl-3-(1-carboxyvinyl)-D-glucosamine <=> UDP-N-acetylmuramate. UDP-N-acetylmuramate + NAD+ <=> UDP-N-acetyl-3-(1-carboxyvinyl)-D-glucosamine + NADH + H+ (R03191, EC 1.3.1.98). Catalysed by UDP-N-acetylmuramate dehydrogenase: B7495_01395. Alternatively: UDP-N-acetylmuramate + NADP+ <=> UDP-N-acetyl-3-(1-carboxyvinyl)-D-glucosamine + NADPH + H+ (R03192, EC 1.3.1.98). Catalysed by UDP-N-acetylmuramate dehydrogenase: B7495_01395.

Pyrimidine degradation, uracil => beta-alanine, thymine => 3-aminoisobutanoate (module M00046, partly present):
1. Uracil <=> 5,6-Dihydrouracil. Reaction R00978 or R00977. No gene is listed for this step.
2. 5,6-Dihydrouracil <=> 3-Ureidopropionate. 5,6-Dihydrouracil + H2O <=> 3-Ureidopropionate (R02269, EC 3.5.2.2). Catalysed by dihydropyrimidinase: hydA (B7495_15935).
3. 3-Ureidopropionate <=> beta-Alanine. 3-Ureidopropionate + H2O <=> beta-Alanine + CO2 + Ammonia (R00905, EC 3.5.1.6). Catalysed by beta-ureidopropionase: B7495_15940; beta-ureidopropionase / N-carbamoyl-L-amino-acid hydrolase: B7495_00275.
4. New starting compound: Thymine <=> (R)-5,6-Dihydrothymine. Reaction R01415 or R11026. No gene is listed for this step.
5. (R)-5,6-Dihydrothymine <=> (R)-3-Ureidoisobutyrate. (R)-5,6-Dihydrothymine + H2O <=> (R)-3-Ureidoisobutyrate (R03055, EC 3.5.2.2). Catalysed by dihydropyrimidinase: hydA.
6. (R)-3-Ureidoisobutyrate <=> (R)-3-Amino-2-methylpropanoate. (R)-3-Ureidoisobutyrate + H2O <=> (R)-3-Amino-2-methylpropanoate + CO2 + Ammonia (R04666, EC 3.5.1.6). Catalysed by beta-ureidopropionase: B7495_15940; beta-ureidopropionase / N-carbamoyl-L-amino-acid hydrolase: B7495_00275.

Purine degradation, xanthine => urea (module M00546, partly present):
1. Xanthine <=> Urate. Reaction R02103 or R02107. No gene is listed for this step.
2. Urate <=> 5-Hydroxyisourate. Urate + Oxygen + H2O <=> 5-Hydroxyisourate + Hydrogen peroxide (R02106, EC 1.7.3.3). Catalysed by urate oxidase: pucL (B7495_07110).
3. 5-Hydroxyisourate <=> 5-Hydroxy-2-oxo-4-ureido-2,5-dihydro-1H-imidazole-5-carboxylate. 5-Hydroxyisourate + H2O <=> 5-Hydroxy-2-oxo-4-ureido-2,5-dihydro-1H-imidazole-5-carboxylate (R06601, EC 3.5.2.17). Catalysed by 5-hydroxyisourate hydrolase: uraH (B7495_07070).
4. 5-Hydroxy-2-oxo-4-ureido-2,5-dihydro-1H-imidazole-5-carboxylate <=> (S)-Allantoin. 5-Hydroxy-2-oxo-4-ureido-2,5-dihydro-1H-imidazole-5-carboxylate <=> (S)-Allantoin + CO2 (R06604, EC 4.1.1.97). Catalysed by 2-oxo-4-hydroxy-4-carboxy-5-ureidoimidazoline decarboxylase: uraD (B7495_07065).
5. (S)-Allantoin <=> Allantoate. (S)-Allantoin + H2O <=> Allantoate (R02425, EC 3.5.2.5). Catalysed by allantoinase: allB (B7495_07115).
6. Allantoate <=> Urea. Reaction R02422. No gene is listed for this step.

Galacturonate degradation, bacteria, galacturonate => pyruvate + glyceraldehyde-3P (module M00631, partly present):
1. D-Galacturonate <=> D-Tagaturonate (R01983, EC 5.3.1.12). Catalysed by glucuronate isomerase: B7495_14920.
2. D-Tagaturonate <=> D-Altronate. D-Altronate + NAD+ <=> D-Tagaturonate + NADH + H+ (R02555, EC 1.1.1.58). Catalysed by tagaturonate reductase: B7495_14925.
3. D-Altronate <=> 2-Dehydro-3-deoxy-D-gluconate. Reaction R01540. No gene is listed for this step.
4. 2-Dehydro-3-deoxy-D-gluconate <=> 2-Dehydro-3-deoxy-6-phospho-D-gluconate. ATP + 2-Dehydro-3-deoxy-D-gluconate <=> ADP + 2-Dehydro-3-deoxy-6-phospho-D-gluconate (R01541, EC 2.7.1.45). Catalysed by 2-dehydro-3-deoxygluconokinase: B7495_14905.
5. 2-Dehydro-3-deoxy-6-phospho-D-gluconate <=> Pyruvate + D-Glyceraldehyde 3-phosphate. 2-Dehydro-3-deoxy-6-phospho-D-gluconate <=> D-Glyceraldehyde 3-phosphate + Pyruvate (R05605, EC 4.1.2.14). Catalysed by 2-dehydro-3-deoxyphosphogluconate aldolase / (4S)-4-hydroxy-2-oxoglutarate aldolase: B7495_14900.

Fatty acid biosynthesis, initiation (module M00082, partly present):
1. Acetyl-CoA <=> Malonyl-CoA. ATP + Acetyl-CoA + HCO3- <=> ADP + Orthophosphate + Malonyl-CoA (R00742, EC 6.4.1.2). Catalysed by acetyl-CoA/propionyl-CoA/long-chain acyl-CoA carboxylase, biotin carboxylase, biotin carboxyl carrier protein: B7495_02935.
2. Malonyl-CoA <=> Malonyl-[acyl-carrier protein]. Malonyl-CoA + Acyl-carrier protein <=> CoA + Malonyl-[acyl-carrier protein] (R01626, EC 2.3.1.39). Catalysed by [acyl-carrier-protein] S-malonyltransferase: B7495_08175.
3. From the substrate of step 1: Acetyl-CoA <=> Acetyl-[acyl-carrier protein]. Reaction R01624. No gene is listed for this step.
4. Acetyl-[acyl-carrier protein] + Malonyl-[acyl-carrier protein] <=> Acetoacetyl-[acp]. Acetyl-[acyl-carrier protein] + Malonyl-[acyl-carrier protein] <=> Acetoacetyl-[acp] + CO2 + Acyl-carrier protein (R04355, EC 2.3.1.179). Catalysed by 3-oxoacyl-[acyl-carrier-protein] synthase II: B7495_04665, B7495_08160.
  Alternative to steps 3-4: Acetyl-CoA + Malonyl-[acyl-carrier protein] <=> Acetoacetyl-[acp]. Acetyl-CoA + Malonyl-[acyl-carrier protein] <=> Acetoacetyl-[acp] + CoA + CO2 (R10707, EC 2.3.1.180). Catalysed by 3-oxoacyl-[acyl-carrier-protein] synthase III: B7495_08170.

Molybdenum cofactor biosynthesis, GTP => molybdenum cofactor (module M00880, partly present):
1. GTP <=> (8S)-3',8-Cyclo-7,8-dihydroguanosine 5'-triphosphate. GTP + S-Adenosyl-L-methionine + Reduced acceptor <=> (8S)-3',8-Cyclo-7,8-dihydroguanosine 5'-triphosphate + 5'-Deoxyadenosine + L-Methionine + Acceptor (R09394, EC 4.1.99.22). Catalysed by GTP 3',8-cyclase: moaA (B7495_16030).
2. (8S)-3',8-Cyclo-7,8-dihydroguanosine 5'-triphosphate <=> Precursor Z. (8S)-3',8-Cyclo-7,8-dihydroguanosine 5'-triphosphate + H2O <=> Precursor Z + Diphosphate (R11372, EC 4.6.1.17). Catalysed by cyclic pyranopterin monophosphate synthase: moaC (B7495_07175).
3. Precursor Z <=> Molybdopterin. Precursor Z + 2 Thiocarboxy-[sulfur-carrier protein] <=> Molybdopterin + 2 Sulfur-carrier protein (R09395, EC 2.8.1.12). Catalysed by molybdopterin synthase catalytic subunit: B7495_07165.
4. Molybdopterin <=> Adenylated molybdopterin. Reaction R09726. No gene is listed for this step.
5. Adenylated molybdopterin <=> Molybdoenzyme molybdenum cofactor. Adenylated molybdopterin + Molybdate <=> Molybdoenzyme molybdenum cofactor + AMP + H2O (R09735, EC 2.10.1.1). Catalysed by molybdopterin molybdotransferase: B7495_05440, B7495_07180.

Proline metabolism (module M00972, partly present):
1. L-Ornithine <=> L-Glutamate 5-semialdehyde. L-Ornithine + 2-Oxoglutarate <=> L-Glutamate 5-semialdehyde + L-Glutamate (R00667, EC 2.6.1.13). Catalysed by ornithine--oxo-acid transaminase: rocD (B7495_00710).
2. L-Glutamate 5-semialdehyde <=> (S)-1-Pyrroline-5-carboxylate. L-Glutamate 5-semialdehyde <=> (S)-1-Pyrroline-5-carboxylate + H2O (R03314). Non-enzymatic.
3. (S)-1-Pyrroline-5-carboxylate <=> L-Proline. L-Proline + NAD+ <=> (S)-1-Pyrroline-5-carboxylate + NADH + H+ (R01248, EC 1.5.1.2). Catalysed by pyrroline-5-carboxylate reductase: B7495_01075. Alternatively: Reaction R01251 (B7495_01075), as in step 4 of module M00015.
4. L-Proline <=> (S)-1-Pyrroline-5-carboxylate. Reaction R01253 (B7495_00660), as in step 1 of module M00970.

Adenine ribonucleotide degradation, AMP => Urate (module M00958, partly present):
1. AMP <=> IMP. Reaction R00181. No gene is listed for this step.
2. IMP <=> Inosine. IMP + H2O <=> Inosine + Orthophosphate (R01126, EC 3.1.3.5). Catalysed by 5'-nucleotidase: B7495_15075; 5'-nucleotidase: B7495_15800.
3. From the substrate of step 1: AMP <=> Adenosine. AMP + H2O <=> Adenosine + Orthophosphate (R00183, EC 3.1.3.5). Catalysed by 5'-nucleotidase: B7495_15075; 5'-nucleotidase: B7495_15800.
4. Adenosine <=> Inosine. Adenosine + H2O <=> Inosine + Ammonia (R01560, EC 3.5.4.4). Catalysed by adenosine deaminase: B7495_02905.
5. Inosine <=> Hypoxanthine. Inosine + Orthophosphate <=> Hypoxanthine + alpha-D-Ribose 1-phosphate (R01863, EC 2.4.2.1). Catalysed by purine-nucleoside phosphorylase: B7495_02925; purine-nucleoside phosphorylase: deoD (B7495_09110).
6. Hypoxanthine <=> Xanthine. Reaction R01768 or R01769. No gene is listed for this step.
7. Xanthine <=> Urate. Reaction R02103 or R02107. No gene is listed for this step.

Phenylalanine biosynthesis, chorismate => phenylpyruvate => phenylalanine (module M00024, partly present):
1. Chorismate <=> Prephenate (R01715, EC 5.4.99.5). Catalysed by chorismate mutase: B7495_15670.
2. Prephenate <=> Phenylpyruvate. Prephenate <=> Phenylpyruvate + H2O + CO2 (R01373, EC 4.2.1.51). Catalysed by prephenate dehydratase: B7495_00800.
3. Phenylpyruvate <=> L-Phenylalanine. L-Phenylalanine + 2-Oxoglutarate <=> Phenylpyruvate + L-Glutamate (R00694, EC 2.6.1.1, 2.6.1.9). Catalysed by aspartate aminotransferase: B7495_01425; histidinol-phosphate aminotransferase: B7495_05740, B7495_17655.

Tyrosine biosynthesis, chorismate => HPP => tyrosine (module M00025, partly present):
1. Chorismate <=> Prephenate. Reaction R01715 (B7495_15670), as in step 1 of module M00024.
2. Prephenate <=> 3-(4-Hydroxyphenyl)pyruvate. Prephenate + NAD+ <=> 3-(4-Hydroxyphenyl)pyruvate + CO2 + NADH + H+ (R01728, EC 1.3.1.12). Catalysed by prephenate dehydrogenase: B7495_05980.
3. 3-(4-Hydroxyphenyl)pyruvate <=> L-Tyrosine. L-Tyrosine + 2-Oxoglutarate <=> 3-(4-Hydroxyphenyl)pyruvate + L-Glutamate (R00734, EC 2.6.1.1, 2.6.1.9). Catalysed by aspartate aminotransferase: B7495_01425; histidinol-phosphate aminotransferase: B7495_05740, B7495_17655.

Methionine degradation (module M00035, partly present):
1. L-Methionine <=> S-Adenosyl-L-methionine. Orthophosphate + Diphosphate + S-Adenosyl-L-methionine <=> ATP + L-Methionine + H2O (R00177, EC 2.5.1.6). Catalysed by S-adenosylmethionine synthetase: B7495_09010.
2. S-Adenosyl-L-methionine <=> S-Adenosyl-L-homocysteine. S-Adenosyl-L-methionine + DNA cytosine <=> S-Adenosyl-L-homocysteine + 5-Methylcytosine in DNA (R04858, EC 2.1.1.37). Catalysed by DNA (cytosine-5)-methyltransferase 1: B7495_12670, B7495_17985.
3. S-Adenosyl-L-homocysteine <=> L-Homocysteine. Reaction R00192. No gene is listed for this step.
4. L-Serine + L-Homocysteine <=> L-Cystathionine. L-Serine + L-Homocysteine <=> L-Cystathionine + H2O (R01290, EC 4.2.1.22). Catalysed by cystathionine beta-synthase: B7495_01645.

C1-unit interconversion, prokaryotes (module M00140, partly present):
1. Tetrahydrofolate <=> 5,10-Methylenetetrahydrofolate. 5,10-Methylenetetrahydrofolate + Glycine + H2O <=> Tetrahydrofolate + L-Serine (R00945, EC 2.1.2.1). Catalysed by glycine hydroxymethyltransferase: B7495_13805.
2. 5,10-Methylenetetrahydrofolate <=> 5,10-Methenyltetrahydrofolate. 5,10-Methylenetetrahydrofolate + NADP+ <=> 5,10-Methenyltetrahydrofolate + NADPH (R01220, EC 1.5.1.5). Catalysed by methylenetetrahydrofolate dehydrogenase (NADP+) / methenyltetrahydrofolate cyclohydrolase: B7495_13800.
